TparvaMuguga (maureencarey/paradigm): Alanine and Aspartate Metabolism
Organism: an organism or community that the file does not name
6 reactions and 5 genes.
The model file names no subsystems; reactions are grouped by the subsystem or pathway that their identifiers have in BiGG, VMH, KEGG or MetaCyc, so a group may be only a fragment of its pathway.

- L-Aspartyl-tRNA(Asn) + ATP + L-Glutamine + H2O → ADP + L-Asparaginyl-tRNA(Asn) + L-Glutamate + H+ + Phosphate in the cytoplasm. Aspartyl-tRNA(Asn) amidotransferase (EC 6.3.5.6), encoded by TP01_0031-t26_1-p1 and TP04_0894-t26_1-p1.
- L-Alanine → D-Alanine in the cytoplasm. Alanine racemase (EC 5.1.1.1), encoded by TP02_0565.
- 2-Oxoglutarate + L-Aspartate → L-Glutamate + Oxaloacetate in the cytoplasm. Aspartate transaminase (EC 2.6.1.1), encoded by TP02_0046-t26_1-p1.
- L-Alanine + Oxaloacetate → L-Aspartate + Pyruvate in the cytoplasm. E L-alanine-alpha-keto acid aminotransferase (EC 2.6.1.12), no gene assigned.
- L-Aspartate + ATP + L-Glutamine + H2O → AMP + L-Asparagine + L-Glutamate + H+ + Diphosphate in the cytoplasm. Asparagine synthase (glutamine-hydrolysing) (EC 6.3.5.4), encoded by TP01_0405-t26_1-p1.
- L-Aspartate + ATP + Ammonium → AMP + L-Asparagine + H+ + Diphosphate in the cytoplasm. Asparagine synthetase (EC 6.3.1.1, 6.3.5.4), no gene assigned.

Genes: TP02_0046-t26_1-p1, TP01_0405-t26_1-p1, TP01_0031-t26_1-p1, TP04_0894-t26_1-p1, TP02_0565